One subsystem of Results_151015_negative_control_0.25_iMM904_NADcorrected_1127_FTHFLm_YPD_g_m_n_c (tlawrence3/Tasmanian-Devil), a genome-scale metabolic model of Saccharomyces cerevisiae S288C: 3 reactions and 5 genes.
The model file names no subsystems; reactions are grouped by the subsystem or pathway that their identifiers have in BiGG, VMH, KEGG or MetaCyc, so a group may be only a fragment of its pathway.

reaction | equation | compartment | EC | gene rule | PMID
Phosphatidate kinase  yeast specific | Phosphatidate yeast specific -> diacylglycerol pyrophosphate yeast specific | cytosol | - | - | -
1 phosphatidylinositol 4 5 bisphosphate 5 phosphatase  yeast specific | 1 Phosphatidyl D myo inositol 4 5 bisphosphate yeast specific -> phosphatidyl 1D myo 4 inositol yeast specific | cytosol | - | INP52 [YNL106C] or INP53 [YOR109W] or INP54 [YOL065C] or INP51 [YIL002C] | -
Phosphatidylinositol 4 phosphate 5 kinase  yeast specfic | phosphatidyl 1D myo 4 inositol yeast specific -> 1 Phosphatidyl D myo inositol 4 5 bisphosphate yeast specific | cytosol | - | MSS4 [YDR208W] | -

Genes: INP52, INP53, INP54, INP51, MSS4

Subsystem: Phospholipid Biosynthesis